Ubiquinone and other terpenoid-quinone biosynthesis - Streptococcus suis SS12 (serotype 1/2)
KEGG pathway suo00130
Organism: Streptococcus suis SS12 (serotype 1/2) (Prokaryotes > Bacteria > Bacilli > Streptococcus)
Derived from the reference map by orthology, which does not show that the pathway is active here.
Class: Metabolism > Metabolism of cofactors and vitamins

Reactions:
- 1,4-Dihydroxy-2-naphthoate + all-trans-Polyprenyl diphosphate => Demethylmenaquinol. all-trans-Polyprenyl diphosphate + 1,4-Dihydroxy-2-naphthoate <=> Demethylmenaquinol + Diphosphate + CO2 (R10757, EC 2.5.1.74). Catalysed by 1,4-dihydroxy-2-naphthoate polyprenyltransferase: SSU12_1695.
- Phylloquinone => Phylloquinol. Phylloquinone + NADH + H+ <=> Phylloquinol + NAD+ (R03816, EC 1.6.5.2). Catalysed by NAD(P)H dehydrogenase (quinone): SSU12_1567.
- Menaquinone => Menaquinol. Menaquinone + H+ + NADH <=> Menaquinol + NAD+ (R02964, EC 1.6.5.2). Catalysed by NAD(P)H dehydrogenase (quinone): SSU12_1567.
